Vitamin B2 metabolism in Pseudomonas stutzeri DSM 10701
Subsystem of AGORA2 Pseudomonas stutzeri DSM 10701, a genome-scale metabolic model of Pseudomonas stutzeri DSM 10701, version 2.01. It holds 13 reactions and 12 genes.
Reactions are grouped by the subsystem they have in other AGORA2 strains.

reaction | equation | compartment | EC | gene rule | PMID
DB4PS: 3,4-Dihydroxy-2-butanone-4-phosphate synthase | D-ribulose 5-phosphate(2-) -> 3,4-dihydroxy-2-butanone 4-phosphate + Formate + H+ | cytoplasm | 4.1.99.12 | 1123519.7.3215_6.peg | -
RBFSa: riboflavin synthase | 4-(1-D-Ribitylamino)-5-aminouracil + 3,4-dihydroxy-2-butanone 4-phosphate -> 6,7-Dimethyl-8-(1-D-ribityl)lumazine + 2 H2O + phosphate | cytoplasm | 2.5.1.9 | 1123519.7.3214_8.peg | -
RBFSb: riboflavin synthase | 2 6,7-Dimethyl-8-(1-D-ribityl)lumazine -> 4-(1-D-Ribitylamino)-5-aminouracil + Riboflavin | cytoplasm | 2.5.1.9 | 1123519.7.3216_10.peg | -
RBFK: Riboflavin Kinase | ATP + Riboflavin -> ADP + FMN + H+ | cytoplasm | 2.7.1.26 | 1123519.7.3323_17_19.peg | -
FMNAT: FMN Adenylyltransferase | ATP + FMN + H+ -> FAD + Diphosphate | cytoplasm | 2.7.7.2 | 1123519.7.3323_17_19.peg | -
FMNRx: FMN reductase | FMN + H+ + NADH -> Reduced FMN + NAD+ | cytoplasm | 1.5.1.29 | PSJM300_RS19175 | -
DHPPDA2: diaminohydroxyphosphoribosylaminopryrimidine deaminase (25drapp) | 2,5-Diamino-6-(ribosylamino)-4-(3H)-pyrimidinone 5-phosphate + H2O + H+ -> 5-Amino-6-(5-phosphoribosylamino)uracil + Ammonium | cytoplasm | 3.5.4.26 | 1123519.7.3217_2_5.peg | -
APRAUR: 5-amino-6-(5-phosphoribosylamino)uracil reductase | 5-Amino-6-(5-phosphoribosylamino)uracil + H+ + NADPH -> 5-Amino-6-(5-phosphoribitylamino)uracil + NADP+ | cytoplasm | 1.1.1.193 | 1123519.7.3217_2_5.peg | -
PMDPHT: pyrimidine phosphatase | 5-Amino-6-(5-phosphoribitylamino)uracil + H2O -> 4-(1-D-Ribitylamino)-5-aminouracil + phosphate | cytoplasm | 3.1.3.- | - | -
FERO: Ferroxidase | 4 Fe2+ + 4 H+ + O2 -> 4 Fe3+ + 2 H2O | cytoplasm | 1.16.3.1 | PSJM300_RS07330 | -
GTPCII: GTP cyclohydrolase II | GTP + 3 H2O -> 2,5-Diamino-6-hydroxy-4-(5-phosphoribosylamino)-pyrimidine + Formate + 2 H+ + Diphosphate | cytoplasm | 3.5.4.25 | 1123519.7."3209.peg or 1123519.7.3215_6".peg | -
DHPPDA: diaminohydroxyphosphoribosylaminopyrimidine deaminase | 2,5-Diamino-6-hydroxy-4-(5-phosphoribosylamino)-pyrimidine + H2O + H+ -> 5-Amino-6-(5-phosphoribosylamino)uracil + Ammonium | cytoplasm | 3.5.4.26 | PSJM300_RS16055 and PSJM300_RS16055 | -
GTPDPK: GTP diphosphokinase | ATP + GTP -> AMP + Guanosine 3-diphosphate 5-triphosphate + H+ | cytoplasm | 2.7.6.5 | PSJM300_RS12515 or PSJM300_RS17525 | -

Genes: 1123519.7.3217_2_5.peg, 1123519.7.3215_6.peg, PSJM300_RS16055, PSJM300_RS07330, 1123519.7.3323_17_19.peg, PSJM300_RS19175, 1123519.7."3209.peg, 1123519.7.3215_6".peg, PSJM300_RS12515, PSJM300_RS17525, 1123519.7.3214_8.peg, 1123519.7.3216_10.peg